model_bp3 (SystemsBioinformatics/pub-data): Styrene degradation
Organism: an organism or community that the file does not name
6 reactions and 8 genes.

- Phenylacetaldehyde + NAD+ + H2O ⇌ Phenylacetic acid + NADH + H+ in the C 00001. R02536 (Phenylacetaldehyde+NAD++H2O<=>Phenylaceticacid+NADH+H+), encoded by BP0207 or BP0465 or BP2303.
- 2-Phenylacetamide + H2O ⇌ Phenylacetic acid + Ammonia in the C 00001. R02540 (2-Phenylacetamide+H2O<=>Phenylaceticacid+Ammonia), encoded by BP1874 or BP2039.
- Homogentisate + Oxygen ⇌ 4-Maleylacetoacetate in the C 00001. R02519 (Homogentisate+Oxygen<=>4-Maleylacetoacetate), encoded by BP3134.
- 4-Maleylacetoacetate ⇌ 4-Fumarylacetoacetate in the C 00001. R03181 (4-Maleylacetoacetate<=>4-Fumarylacetoacetate), encoded by BP1238.
- Fumarate + Acetoacetate ⇌ 4-Fumarylacetoacetate + H2O in the C 00002. R01364 (Acetoacetate+Fumarate<=>4-Fumarylacetoacetate+H2O), encoded by BP3135.
- Acrylic acid + Ammonia ⇌ Acrylamide + H2O in the C 00001. R05551 (Acrylicacid+Ammonia<=>Acrylamide+H2O), encoded by BP1874 or BP2039.